ah1.chip7.200301_constrained (YahyaFarooqi/AntiGEM): Threonine and Lysine Metabolism
Organism: Bacillus subtilis subsp. subtilis str. 168
9 reactions and 11 genes.
The model file names no subsystems; reactions are grouped by the subsystem or pathway that their identifiers have in BiGG, VMH, KEGG or MetaCyc, so a group may be only a fragment of its pathway.

1. Aspartate kinase (ASPK), EC 2.7.2.4
   L-Aspartate + ATP => 4-Phospho-L-aspartate + ADP  (cytosol)
   Genes: dapG or lysCA or thrD

2. Aspartate-semialdehyde dehydrogenase (ASAD), EC 1.2.1.11
   4-Phospho-L-aspartate + H+ + NADPH => L-Aspartate 4-semialdehyde + NADP+ + Phosphate  (cytosol)
   Genes: asd

3. Dihydrodipicolinate synthase (DHDPS)
   L-Aspartate 4-semialdehyde + Pyruvate => 2,3-Dihydrodipicolinate + 2 H2O + H+  (cytosol)
   Genes: dapA

4. Dihydrodipicolinate reductase (NADPH) (DHDPRy), EC 1.3.1.26
   2,3-Dihydrodipicolinate + H+ + NADPH => NADP+ + 2,3,4,5-Tetrahydrodipicolinate  (cytosol)
   Genes: dapB

5. Homoserine dehydrogenase (NADPH) (HSDy), EC 1.1.1.3
   L-Aspartate 4-semialdehyde + H+ + NADPH => L-Homoserine + NADP+  (cytosol)
   Genes: hom

6. Homoserine kinase (HSK), EC 2.7.1.39
   ATP + L-Homoserine => ADP + H+ + O-Phospho-L-homoserine  (cytosol)
   Genes: thrB

7. Threonine synthase (THRS), EC 4.2.3.1
   H2O + O-Phospho-L-homoserine => Phosphate + L-Threonine  (cytosol)
   Genes: thrC

8. Diaminopimelate epimerase (DAPE), EC 5.1.1.7
   LL-2,6-Diaminoheptanedioate => Meso-2,6-Diaminoheptanedioate  (cytosol)
   Genes: dapF

9. Diaminopimelate decarboxylase (DAPDC), EC 4.1.1.20
   Meso-2,6-Diaminoheptanedioate + H+ => CO2 + L-Lysine  (cytosol)
   Genes: lysA